One subsystem of Path2Models BMID000000142296, a genome-scale metabolic model of Streptococcus suis SS12: 12 reactions and 11 genes.
The model assigns no subsystems; reactions are grouped by the KEGG pathway of their KEGG reaction, so a group may be only a fragment of its pathway. Arrows are two-way because the pipeline did not curate directions.

- H(+) + 2 pyruvate <-> CO(2) + 2-acetyllactate in the intracellular. pyruvate:pyruvate acetaldehydetransferase (decarboxylating) (EC 2.2.1.6, 4.1.3.18), encoded by SSU12_1822 or SSU12_1823.
- H(+) + 2-acetyllactate + NADPH <-> NADP(+) + 2,3-dihydroxy-3-methylbutanoate in the intracellular. 2,3-Dihydroxy-3-methylbutanoate:NADP+ oxidoreductase (isomerizing) (EC 1.1.1.86), encoded by SSU12_1821.
- 2,3-dihydroxy-3-methylbutanoate <-> H2O + 3-methyl-2-oxobutanoate in the intracellular. 2,3-Dihydroxy-3-methylbutanoate hydro-lyase (EC 4.2.1.9), encoded by SSU12_1828.
- 3-methyl-2-oxobutanoate + L-glutamate <-> L-valine zwitterion + 2-oxoglutarate in the intracellular. L-Valine:2-oxoglutarate aminotransferase (EC 2.6.1.42, 2.6.1.6), encoded by SSU12_0717 or SSU12_0326.
- H(+) + NADPH + 2-dehydropantoate <-> NADP(+) + (R)-pantoate in the intracellular. (R)-Pantoate:NADP+ 2-oxidoreductase (EC 1.1.1.169), encoded by SSU12_1221.
- H(+) + CoA + ADP <-> ATP + 3'-dephospho-CoA(2-) in the intracellular. ATP:dephospho-CoA 3'-phosphotransferase (EC 2.7.1.24), encoded by SSU12_1288.
- H(+) + ATP + D-pantetheine 4'-phosphate <-> diphosphate(3-) + 3'-dephospho-CoA(2-) in the intracellular. ATP:pantetheine-4'-phosphate adenylyltransferase (EC 2.7.7.3), encoded by SSU12_1626.
- H2O + 3'-dephospho-CoA(2-) <-> 2 H(+) + AMP + D-pantetheine 4'-phosphate in the intracellular. Dephospho-CoA nucleotidohydrolase (EC 3.6.1.9), encoded by SSU12_1626.
- H(+) + D-pantetheine 4'-phosphate + ADP <-> pantetheine + ATP in the intracellular. ATP:pantothenate 4'-phosphotransferase (EC 2.7.1.33, 2.7.1.34), encoded by SSU12_1003.
- CoA + apo-[acyl-carrier protein] <-> adenosine 3',5'-bisphosphate + holo-[acyl-carrier protein] in the intracellular. CoA:apo-[acyl-carrier-protein] pantetheinephosphotransferase (EC 2.7.8.-, 2.7.8.7), encoded by SSU12_1753.
- H(+) + N-[(R)-4-phosphonatopantothenoyl]-L-cysteinate + ADP <-> ATP + N-[(R)-pantothenoyl]-L-cysteinate in the intracellular. ATP:pantothenate 4'-phosphotransferase (EC 2.7.1.33), encoded by SSU12_1003.
- H(+) + (R)-4'-phosphopantothenate + ADP <-> ATP + (R)-pantothenate in the intracellular. ATP:pantothenate 4'-phosphotransferase (EC 2.7.1.33), encoded by SSU12_1003.

Genes: SSU12_0717, SSU12_0326, SSU12_1828, SSU12_1822, SSU12_1823, SSU12_1288, SSU12_1753, SSU12_1003, SSU12_1221, SSU12_1821, SSU12_1626

Subsystem: Pantothenate and CoA biosynthesis